One subsystem of AGORA 1.03 Prevotella enoeca JCM 12259, a genome-scale metabolic model of Prevotella enoeca JCM 12259: 99 reactions and 30 genes.

reaction | equation | compartment | EC | gene rule | PMID
meso-2,6-Diaminoheptanedioate transport via proton symport, reversible | meso-2,6-Diaminoheptanedioate [extracellular space] + H+ [extracellular space] ⇌ meso-2,6-Diaminoheptanedioate [cytosol] + H+ [cytosol] | several | - | - | -
2-Demethylmenaquinone 8 uptake via ABC transporter | 2-Demethylmenaquinone 8 [extracellular space] + ATP [cytosol] + H2O [cytosol] → 2-Demethylmenaquinone 8 [cytosol] + ADP [cytosol] + H+ [cytosol] + phosphate [cytosol] | several | - | - | -
2-Oxobutanoate transport via proton symport, reversible | 2-Oxobutanoate [extracellular space] + H+ [extracellular space] ⇌ 2-Oxobutanoate [cytosol] + H+ [cytosol] | several | - | - | -
4-aminobenzoic acid transport via proton symport | 4-Aminobenzoate [extracellular space] + H+ [extracellular space] → 4-Aminobenzoate [cytosol] + H+ [cytosol] | several | - | - | -
4-Hydroxybenzoate transport via proton symport | 4-hydroxybenzoate [extracellular space] + H+ [extracellular space] ⇌ 4-hydroxybenzoate [cytosol] + H+ [cytosol] | several | - | - | -
Acetaldehyde Reversible Transport | acetaldehyde [extracellular space] ⇌ acetaldehyde [cytosol] | several | - | - | -
Acetate Reversible Transport via Proton Symport | acetate [extracellular space] + H+ [extracellular space] ⇌ acetate [cytosol] + H+ [cytosol] | several | - | - | -
adenine transport in via proton symport, reversible | Adenine [extracellular space] + H+ [extracellular space] ⇌ Adenine [cytosol] + H+ [cytosol] | several | - | - | -
Adenosine Transport Cnt3 | Adenosine [extracellular space] + H+ [extracellular space] ⇌ Adenosine [cytosol] + H+ [cytosol] | several | - | g.242258.CDS.1072 | -
Adenosylcobalamin transport via ABC system | Adenosylcobalamin [extracellular space] + ATP [cytosol] + H2O [cytosol] → Adenosylcobalamin [cytosol] + ADP [cytosol] + H+ [cytosol] + phosphate [cytosol] | several | - | g.242258.CDS.2453 and g.242258.CDS.198 and unknown gene | -
L-Alanine Reversible Transport via Proton Symport | L-alanine [extracellular space] + H+ [extracellular space] ⇌ L-alanine [cytosol] + H+ [cytosol] | several | - | - | -
L arginine transport in via proton symport | L-argininium(1+) [extracellular space] + H+ [extracellular space] → L-argininium(1+) [cytosol] + H+ [cytosol] | several | - | - | -
L-asparagine reversible transport via proton symport | L-asparagine [extracellular space] + H+ [extracellular space] ⇌ L-asparagine [cytosol] + H+ [cytosol] | several | - | - | -
Calcium transport via proton antiport, irreversible | calcium(2+) [extracellular space] + H+ [cytosol] → calcium(2+) [cytosol] + H+ [extracellular space] | several | - | unknown gene | -
Cob(1)alamin transport via ABC system | ATP [cytosol] + Cob(I)alamin [extracellular space] + H2O [cytosol] → ADP [cytosol] + Cob(I)alamin [cytosol] + H+ [cytosol] + phosphate [cytosol] | several | 3.6.3.33 | g.242258.CDS.2453 and (g.242258.CDS.716 or g.242258.CDS.1176) and unknown gene and g.242258.CDS.198 | -
Cob(II)alamin transport via ABC system | ATP [cytosol] + Cob(II)alamin [extracellular space] + H2O [cytosol] → ADP [cytosol] + Cob(II)alamin [cytosol] + H+ [cytosol] + phosphate [cytosol] | several | - | g.242258.CDS.2453 and g.242258.CDS.198 and unknown gene | -
cadmium transport out via ABC system | ATP [cytosol] + Cadmium [cytosol] + H2O [cytosol] → ADP [cytosol] + Cadmium [extracellular space] + H+ [cytosol] + phosphate [cytosol] | several | 3.6.3.3, 3.6.3.46 | g.242258.CDS.837 or g.242258.CDS.560 or g.242258.CDS.695 or g.242258.CDS.448 | -
Cys-Gly Transport in via Proton Symport | L-cysteinylglycine [extracellular space] + 2 H+ [extracellular space] → L-cysteinylglycine [cytosol] + 2 H+ [cytosol] | several | - | - | -
choline transport via ABC system | ATP [cytosol] + Choline [extracellular space] + H2O [cytosol] → ADP [cytosol] + Choline [cytosol] + H+ [cytosol] + phosphate [cytosol] | several | - | g.242258.CDS.1965 and unknown genes | -
Choline ABC transport | ATP [cytosol] + Choline sulfate [extracellular space] + H2O [cytosol] → ADP [cytosol] + Choline sulfate [cytosol] + H+ [cytosol] + phosphate [cytosol] | several | - | g.242258.CDS.1965 and unknown genes | -
chorismate transport in/out via proton symport | chorismate [extracellular space] + H+ [extracellular space] ⇌ chorismate [cytosol] + H+ [cytosol] | several | - | - | -
Chitobiose transport via ABC system | ATP [cytosol] + N,N-diacetylchitobiose [extracellular space] + H2O [cytosol] → ADP [cytosol] + N,N-diacetylchitobiose [cytosol] + H+ [cytosol] + phosphate [cytosol] | several | - | - | -
CO2 Transporter via Diffusion | CO2 [extracellular space] ⇌ CO2 [cytosol] | several | - | unknown gene | -
cobalt transport in/out via permease (no H+) | Co2+ [cytosol] ⇌ Co2+ [extracellular space] | several | - | unknown gene | -
L-carnitine transport via ABC system | ATP [cytosol] + L-Carnitine [extracellular space] + H2O [cytosol] → ADP [cytosol] + L-Carnitine [cytosol] + H+ [cytosol] + phosphate [cytosol] | several | - | unknown gene and g.242258.CDS.1965 and unknown genes | -
chromate transport out via proton antiport | chromate [cytosol] + H+ [extracellular space] ⇌ chromate [extracellular space] + H+ [cytosol] | several | - | g.242258.CDS.916 or g.242258.CDS.792 | -
cytosine transport in via proton symport | cytosine [extracellular space] + H+ [extracellular space] → cytosine [cytosol] + H+ [cytosol] | several | - | - | -
Cytidine Transport in via Proton Symport, Reversible | Cytidine [extracellular space] + H+ [extracellular space] ⇌ Cytidine [cytosol] + H+ [cytosol] | several | - | g.242258.CDS.1072 | -
deoxyadenosine transport in via proton symport reversible | 2-deoxyadenosine [extracellular space] + H+ [extracellular space] ⇌ 2-deoxyadenosine [cytosol] + H+ [cytosol] | several | - | g.242258.CDS.1072 and unknown gene | -
deoxycytidine transport in via proton symport reversible | Deoxycytidine [extracellular space] + H+ [extracellular space] ⇌ Deoxycytidine [cytosol] + H+ [cytosol] | several | - | g.242258.CDS.1072 | -
deoxyguanosine transport in via proton symport | Deoxyguanosine [extracellular space] + H+ [extracellular space] → Deoxyguanosine [cytosol] + H+ [cytosol] | several | - | g.242258.CDS.1072 | -
deoxyinosine transport in via proton symport | Deoxyinosine [extracellular space] + H+ [extracellular space] → Deoxyinosine [cytosol] + H+ [cytosol] | several | - | g.242258.CDS.1072 | -
deoxyuridine transport in via proton symport | Deoxyuridine [extracellular space] + H+ [extracellular space] → Deoxyuridine [cytosol] + H+ [cytosol] | several | - | g.242258.CDS.1072 | -
iron (II) transport via ABC system | ATP [cytosol] + Fe2+ [extracellular space] + H2O [cytosol] → ADP [cytosol] + Fe2+ [cytosol] + H+ [cytosol] + phosphate [cytosol] | several | - | g.242258.CDS.2167 | -
Fe2 NAD oxidoreductase | 2 Fe2+ + H+ + NAD+ ⇌ 2 Fe3+ + NADH | cytosol | - | g.242258.CDS.169 | -
iron (III) transport via ABC system | ATP [cytosol] + Fe3+ [extracellular space] + H2O [cytosol] → ADP [cytosol] + Fe3+ [cytosol] + H+ [cytosol] + phosphate [cytosol] | several | 3.6.3.30 | unknown gene | -
Folate transport via proton simport | Folate [extracellular space] + H+ [extracellular space] ⇌ Folate [cytosol] + H+ [cytosol] | several | - | unknown gene | -
formate transport in via proton symport | Formate [extracellular space] + H+ [extracellular space] ⇌ Formate [cytosol] + H+ [cytosol] | several | - | - | -
D-fructose transport in via proton symport reversible | D-Fructose [extracellular space] + H+ [extracellular space] ⇌ D-Fructose [cytosol] + H+ [cytosol] | several | - | - | -
Galactitol transport via PEP:Pyr PTS | galactitol [extracellular space] + Phosphoenolpyruvate [cytosol] → Galactitol 1-phosphate [cytosol] + pyruvate [cytosol] | several | - | unknown gene and g.242258.CDS.1770 and unknown genes | -
Glycoaldehydye reversible transport | glycolaldehyde [extracellular space] ⇌ glycolaldehyde [cytosol] | several | - | - | -
D-glucose transport via ABC system | ATP [cytosol] + D-glucose [extracellular space] + H2O [cytosol] → ADP [cytosol] + D-glucose [cytosol] + H+ [cytosol] + phosphate [cytosol] | several | 3.6.3.17 | - | -
L-glutamine reversible transport via proton symport | L-glutamine [extracellular space] + H+ [extracellular space] ⇌ L-glutamine [cytosol] + H+ [cytosol] | several | - | - | -
Glycerol Transport via Channel | Glycerol [cytosol] ⇌ Glycerol [extracellular space] | several | - | - | -
Guanosine Transport in via Proton Symport Reversible | Guanosine [extracellular space] + H+ [extracellular space] ⇌ Guanosine [cytosol] + H+ [cytosol] | several | - | g.242258.CDS.1072 | -
oxidized glutathione irreversible uniport | Oxidized glutathione [extracellular space] → Oxidized glutathione [cytosol] | several | - | unknown gene | -
Transport of Guanine | Guanine [extracellular space] ⇌ Guanine [cytosol] | several | - | - | -
guanine transport in via proton symport | Guanine [extracellular space] + H+ [extracellular space] → Guanine [cytosol] + H+ [cytosol] | several | - | - | -
H2O Transport via Diffusion | H2O [extracellular space] ⇌ H2O [cytosol] | several | - | unknown gene | -
Heme transport via ABC system | ATP [cytosol] + H2O [cytosol] + Protoheme [extracellular space] → ADP [cytosol] + H+ [cytosol] + Protoheme [cytosol] + phosphate [cytosol] | several | 3.6.3.41 | unknown gene | -
Mercury (Hg+2) ABC transporter | ATP [cytosol] + H2O [cytosol] + Hg2+ [cytosol] → ADP [cytosol] + H+ [cytosol] + Hg2+ [extracellular space] + phosphate [cytosol] | several | - | g.242258.CDS.448 or g.242258.CDS.695 or g.242258.CDS.560 or g.242258.CDS.837 | -
L-histidine reversible transport via proton symport | H+ [extracellular space] + L-histidine [extracellular space] ⇌ H+ [cytosol] + L-histidine [cytosol] | several | - | unknown gene | -
Hypoxanthine transport irreversible | Hypoxanthine [extracellular space] → Hypoxanthine [cytosol] | several | - | g.242258.CDS.2017 | -
L-isoleucine transport via ABC system | ATP [cytosol] + H2O [cytosol] + L-isoleucine [extracellular space] → ADP [cytosol] + H+ [cytosol] + L-isoleucine [cytosol] + phosphate [cytosol] | several | - | unknown gene | -
Inosine Transport in via Proton Symport, Reversible | H+ [extracellular space] + Inosine [extracellular space] ⇌ H+ [cytosol] + Inosine [cytosol] | several | - | g.242258.CDS.1072 | -
potassium proton antiporter | H+ [extracellular space] + potassium [cytosol] ⇌ H+ [cytosol] + potassium [extracellular space] | several | - | g.242258.CDS.2245 or g.242258.CDS.2125 | -
lactose transport via ABC system (import) | ATP [cytosol] + H2O [cytosol] + Lactose [extracellular space] → ADP [cytosol] + H+ [cytosol] + Lactose [cytosol] + phosphate [cytosol] | several | - | - | -
L-leucine reversible transport via proton symport | H+ [extracellular space] + L-leucine [extracellular space] ⇌ H+ [cytosol] + L-leucine [cytosol] | several | - | - | -
L-lysine transport out via proton antiport reversible | H+ [extracellular space] + L-lysinium(1+) [cytosol] ⇌ H+ [cytosol] + L-lysinium(1+) [extracellular space] | several | - | g.242258.CDS.1476 | -
maltose transport via ABC system | ATP [cytosol] + H2O [cytosol] + Maltose [extracellular space] → ADP [cytosol] + H+ [cytosol] + Maltose [cytosol] + phosphate [cytosol] | several | 3.6.3.19 | - | -
mannose transport via ABC transporter | ATP [cytosol] + H2O [cytosol] + D-Mannose [extracellular space] → ADP [cytosol] + H+ [cytosol] + D-Mannose [cytosol] + phosphate [cytosol] | several | - | - | -
L-methionine-S-oxide reductase, reversible | L-Methionine Sulfoxide + Reduced thioredoxin ⇌ H2O + L-methionine + Oxidized thioredoxin | cytosol | - | g.242258.CDS.843 | -
L-methionine reversible transport via proton symport | H+ [extracellular space] + L-methionine [extracellular space] ⇌ H+ [cytosol] + L-methionine [cytosol] | several | - | - | -
magnesium transport via ABC system | ATP [cytosol] + H2O [cytosol] + magnesium [extracellular space] → ADP [cytosol] + H+ [cytosol] + magnesium [cytosol] + phosphate [cytosol] | several | 3.6.3.2 | unknown gene | -
Menaquinone Secretion/ Uptake (Menaquinone 8) | Menaquinone 8 [cytosol] ⇌ Menaquinone 8 [extracellular space] | several | - | - | -
manganese transport in via proton symport | H+ [extracellular space] + Mn2+ [extracellular space] → H+ [cytosol] + Mn2+ [cytosol] | several | - | g.242258.CDS.1504 | -
Nicotinic acid transport by proton symport reversible | H+ [cytosol] + Nicotinate [cytosol] ⇌ H+ [extracellular space] + Nicotinate [extracellular space] | several | - | - | -
Sodium Proton Antiporter (H:Na Is 1:1) | H+ [extracellular space] + Sodium [cytosol] ⇌ H+ [cytosol] + Sodium [extracellular space] | several | - | (g.242258.CDS.2272 or g.242258.CDS.2785) or (unknown gene and (g.242258.CDS.2785 or g.242258.CDS.2272)) | -
Transport of Ammonium ion | Ammonium [extracellular space] ⇌ Ammonium [cytosol] | several | - | - | -
O2 Transport (Diffusion) | O2 [extracellular space] ⇌ O2 [cytosol] | several | - | unknown gene | -
Octadecanoate transport via proton symport | H+ [extracellular space] + octadecanoate (n-C18:0) [extracellular space] → H+ [cytosol] + octadecanoate (n-C18:0) [cytosol] | several | - | unknown gene | -
Fatty Acid Transport via Diffusion | octadecenoate (n-C18:1) [extracellular space] ⇌ octadecenoate (n-C18:1) [cytosol] | several | - | - | -
orntithine reversible transport in via proton symport | H+ [extracellular space] + Ornithine [extracellular space] ⇌ H+ [cytosol] + Ornithine [cytosol] | several | - | - | -
Lead (Pb+2) ABC transporter | ATP [cytosol] + H2O [cytosol] + Lead [cytosol] → ADP [cytosol] + H+ [cytosol] + Lead [extracellular space] + phosphate [cytosol] | several | - | g.242258.CDS.837 or g.242258.CDS.560 or g.242258.CDS.695 or g.242258.CDS.448 | -
L-phenylalanine reversible transport via proton symport | H+ [extracellular space] + L-phenylalanine [extracellular space] ⇌ H+ [cytosol] + L-phenylalanine [cytosol] | several | - | - | -
phosphate transport via ABC system | ATP [cytosol] + H2O [cytosol] + phosphate [extracellular space] → ADP [cytosol] + H+ [cytosol] + 2 phosphate [cytosol] | several | 3.6.3.27 | - | -
PIt7ir | 3 Sodium [extracellular space] + phosphate [extracellular space] → 3 Sodium [cytosol] + phosphate [cytosol] | several | - | g.242258.CDS.136 | -
Pantothenate transport via ECF transporter | ATP [cytosol] + H2O [cytosol] + (R)-Pantothenate [extracellular space] → ADP [cytosol] + H+ [cytosol] + phosphate [cytosol] + (R)-Pantothenate [cytosol] | several | - | - | -
propionate transporter, irreversible | propionate [cytosol] → propionate [extracellular space] | several | - | - | -
L-proline transport via ABC system | ATP [cytosol] + H2O [cytosol] + L-proline [extracellular space] → ADP [cytosol] + H+ [cytosol] + phosphate [cytosol] + L-proline [cytosol] | several | - | unknown gene | -
Ubiquinone-8 uptake via ABC transporter | ATP [cytosol] + H2O [cytosol] + Ubiquinone-8 [extracellular space] → ADP [cytosol] + H+ [cytosol] + phosphate [cytosol] + Ubiquinone-8 [cytosol] | several | - | - | -
L-serine reversible transport via proton symport | H+ [extracellular space] + L-serine [extracellular space] ⇌ H+ [cytosol] + L-serine [cytosol] | several | - | - | -
Siroheme transport via ABC system | ATP [cytosol] + H2O [cytosol] + Siroheme [extracellular space] → ADP [cytosol] + H+ [cytosol] + phosphate [cytosol] + Siroheme [cytosol] | several | - | - | -
sulfate transport in via proton symport | H+ [extracellular space] + sulfate [extracellular space] ⇌ H+ [cytosol] + sulfate [cytosol] | several | - | - | -
spermidine transport via ABC system | ATP [cytosol] + H2O [cytosol] + Spermidine [extracellular space] → ADP [cytosol] + H+ [cytosol] + phosphate [cytosol] + Spermidine [cytosol] | several | 3.6.3.31 | unknown gene | -
succinate transport via proton symport | H+ [extracellular space] + Succinate [extracellular space] ⇌ H+ [cytosol] + Succinate [cytosol] | several | - | - | -
Thymidine Transport in via Proton Symport Reversible | H+ [extracellular space] + Thymidine [extracellular space] ⇌ H+ [cytosol] + Thymidine [cytosol] | several | - | g.242258.CDS.1072 | -
thiamine transport via ABC system | ATP [cytosol] + H2O [cytosol] + Thiamin [extracellular space] → ADP [cytosol] + H+ [cytosol] + phosphate [cytosol] + Thiamin [cytosol] | several | - | - | -
L-threonine reversible transport via proton symport | H+ [extracellular space] + L-threonine [extracellular space] ⇌ H+ [cytosol] + L-threonine [cytosol] | several | - | - | -
L-tryptophan reversible transport via proton symport | H+ [extracellular space] + L-tryptophan [extracellular space] ⇌ H+ [cytosol] + L-tryptophan [cytosol] | several | - | unknown gene | -
Tetradecanoate transport via proton symport | H+ [extracellular space] + tetradecanoate (n-C14:0) [extracellular space] → H+ [cytosol] + tetradecanoate (n-C14:0) [cytosol] | several | - | unknown gene | -
uracil transport in via proton symport | H+ [extracellular space] + uracil [extracellular space] → H+ [cytosol] + uracil [cytosol] | several | - | g.242258.CDS.1025 | -
Uridine Transport in via Proton Symport Reversible | H+ [extracellular space] + Uridine [extracellular space] ⇌ H+ [cytosol] + Uridine [cytosol] | several | - | g.242258.CDS.1072 | -
L-valine transport via ABC system | ATP [cytosol] + H2O [cytosol] + L-valine [extracellular space] → ADP [cytosol] + H+ [cytosol] + phosphate [cytosol] + L-valine [cytosol] | several | - | unknown gene | -
xanthine transport in via proton symport | H+ [extracellular space] + Xanthine [extracellular space] → H+ [cytosol] + Xanthine [cytosol] | several | - | g.242258.CDS.2065 | -
zinc transport via ABC system | ATP [cytosol] + H2O [cytosol] + Zinc [extracellular space] → ADP [cytosol] + H+ [cytosol] + phosphate [cytosol] + Zinc [cytosol] | several | 3.6.3.5 | g.242258.CDS.2109 and g.242258.CDS.2084 and g.242258.CDS.1649 | -
Major Facilitator(MFS) TCDB:2.A.1.14.6 | Chloride [extracellular space] ⇌ Chloride [cytosol] | several | - | g.242258.CDS.2600 | -
Copper transport via ABC system | ATP [cytosol] + Cu2+ [extracellular space] + H2O [cytosol] → ADP [cytosol] + Cu2+ [cytosol] + H+ [cytosol] + phosphate [cytosol] | several | 3.6.3.4 | g.242258.CDS.448 or g.242258.CDS.695 or g.242258.CDS.560 or g.242258.CDS.837 | -
Copper export via ATPase | ATP [cytosol] + Cu2+ [cytosol] + H2O [cytosol] → ADP [cytosol] + Cu2+ [extracellular space] + H+ [cytosol] + phosphate [cytosol] | several | 3.6.3, 3.6.3.4 | g.242258.CDS.695 or g.242258.CDS.448 or g.242258.CDS.837 or g.242258.CDS.560 | -

Genes: g.242258.CDS.1072, g.242258.CDS.2453, g.242258.CDS.198, g.242258.CDS.716, g.242258.CDS.1176, g.242258.CDS.837, g.242258.CDS.560, g.242258.CDS.695, g.242258.CDS.448, g.242258.CDS.1965, g.242258.CDS.916, g.242258.CDS.792, g.242258.CDS.169, g.242258.CDS.2167, g.242258.CDS.1770, g.242258.CDS.2017, g.242258.CDS.2245, g.242258.CDS.2125, g.242258.CDS.1476, g.242258.CDS.843, g.242258.CDS.1504, g.242258.CDS.2272, g.242258.CDS.2785, g.242258.CDS.136, g.242258.CDS.1025, g.242258.CDS.2065, g.242258.CDS.2109, g.242258.CDS.2084, g.242258.CDS.1649, g.242258.CDS.2600

Subsystem: Transport, extracellular